beta-Alanine metabolism in Lactiplantibacillus plantarum
Subsystem of Lactobacillus plantarum strain K36 (Tjmoutinho/Lactobacillus), a genome-scale metabolic model of Lactiplantibacillus plantarum. It holds 4 reactions and 4 genes.
The model file names no subsystems; reactions are grouped by the subsystem or pathway that their identifiers have in BiGG, VMH, KEGG or MetaCyc, so a group may be only a fragment of its pathway.

- H2O + N-Acetyl-beta-alanine ⇌ Acetate + beta-Alanine in the cytosol. N-Acetyl-beta-alanine amidohydrolase (EC 3.5.1.21), encoded by 1590_._350_._peg_._633.
- NADH + 2 H+ + beta-Alanine ⇌ H2O + NAD + 3-Aminopropanal in the cytosol. 3-aminopropanal:NAD+ oxidoreductase (EC 1.2.1.-, 1.2.1.19, 1.2.1.3), encoded by 1590_._350_._peg_._119.
- beta-Alanyl-CoA ⇌ NH3 + Acrylyl-CoA in the cytosol. beta-alanyl-CoA ammonia-lyase (acryloyl-CoA-forming) (EC 4.3.1.6), encoded by 1590_._350_._peg_._767.
- L-Aspartate + H+ → CO2 + beta-Alanine in the cytosol. L-aspartate 1-carboxy-lyase (beta-alanine-forming) (EC 4.1.1.11, 4.1.1.15), encoded by 1590_._350_._peg_._2818.